AGORA2 Rikenellaceae nov ERR2221101: Nucleotide salvage pathway
Organism: Rikenellaceae nov ERR2221101
4 reactions and 4 genes.

1. Adenine Phosphoribosyltransferase (ADPT), EC 2.4.2.7, 2.4.2.8
   Adenine + 5-Phospho-alpha-D-ribose 1-diphosphate -> AMP + Diphosphate  (cytosol)
   Genes: ERR2221101.contigs.RAST.CDS.933

2. Guanine Phosphoribosyltransferase (GUAPRT), EC 2.4.2.22, 2.4.2.7, 2.4.2.8
   Guanine + 5-Phospho-alpha-D-ribose 1-diphosphate -> GMP + Diphosphate  (cytosol)
   Genes: ERR2221101.contigs.RAST.CDS.1289

3. Hypoxanthine Phosphoribosyltransferase (Hypoxanthine) (HXPRT), EC 2.4.2.8
   Hypoxanthine + 5-Phospho-alpha-D-ribose 1-diphosphate -> IMP + Diphosphate  (cytosol)
   Genes: ERR2221101.contigs.RAST.CDS.1289

4. uracil phosphoribosyltransferase (UPPRT), EC 2.4.2.9
   5-Phospho-alpha-D-ribose 1-diphosphate + uracil -> Diphosphate + UMP  (cytosol)
   Genes: unknown gene and (ERR2221101.contigs.RAST.CDS.1903 or ERR2221101.contigs.RAST.CDS.2795)

Genes: ERR2221101.contigs.RAST.CDS.933, ERR2221101.contigs.RAST.CDS.1289, ERR2221101.contigs.RAST.CDS.1903, ERR2221101.contigs.RAST.CDS.2795